Microbial metabolism in diverse environments - Sphingobium fuliginis KK22 (part 1 of 3)
KEGG pathway sbar01120
Organism: Sphingobium fuliginis KK22 (Prokaryotes > Bacteria > Alphaproteobacteria > Sphingobium)
Genes are placed on KEGG's reference pathway by orthology. The organism may not use every step.
Class: Pathway map

## Catechol meta-cleavage, catechol => acetyl-CoA / 4-methylcatechol => propanoyl-CoA (module M00569, complete in this genome)
1) Catechol <=> 2-Hydroxymuconate semialdehyde. Catechol + Oxygen <=> 2-Hydroxymuconate semialdehyde (R00816, EC 1.13.11.2). Catalysed by catechol 2,3-dioxygenase: H5V43_20610, H5V43_22315.
2) 2-Hydroxymuconate semialdehyde <=> 2-Hydroxymuconate. 2-Hydroxymuconate semialdehyde + NAD+ + H2O <=> 2-Hydroxymuconate + NADH + H+ (R02762, EC 1.2.1.85). Catalysed by aminomuconate-semialdehyde/2-hydroxymuconate-6-semialdehyde dehydrogenase: H5V43_20660, H5V43_22325.
3) 2-Hydroxymuconate <=> gamma-Oxalocrotonate (R03966, EC 5.3.2.6). Catalysed by 4-oxalocrotonate tautomerase: H5V43_03075, H5V43_20645, H5V43_22350.
4) gamma-Oxalocrotonate <=> 2-Hydroxy-2,4-pentadienoate. gamma-Oxalocrotonate <=> 2-Hydroxy-2,4-pentadienoate + CO2 (R02602, EC 4.1.1.77). Catalysed by 2-oxo-3-hexenedioate decarboxylase: H5V43_20650, H5V43_22345.
* Alternative to steps 2-4: 2-Hydroxymuconate semialdehyde <=> 2-Hydroxy-2,4-pentadienoate. 2-Hydroxy-2,4-pentadienoate + Formate <=> 2-Hydroxymuconate semialdehyde + H2O (R02604, EC 3.7.1.9). Catalysed by 2-hydroxymuconate-semialdehyde hydrolase: H5V43_22190, H5V43_22310.
5) 2-Hydroxy-2,4-pentadienoate <=> 4-Hydroxy-2-oxopentanoate. 2-Hydroxy-2,4-pentadienoate + H2O <=> 4-Hydroxy-2-oxopentanoate (R02601, EC 4.2.1.80). Catalysed by 2-keto-4-pentenoate hydratase: H5V43_22330; 2-oxopent-4-enoate/cis-2-oxohex-4-enoate hydratase: H5V43_20655.
6) 4-Hydroxy-2-oxopentanoate <=> Pyruvate + Acetaldehyde. Acetaldehyde + Pyruvate <=> 4-Hydroxy-2-oxopentanoate (R00750, EC 4.1.3.39). Catalysed by 4-hydroxy 2-oxovalerate aldolase: dmpG (H5V43_20330), dmpG (H5V43_22340); 4-hydroxy-2-oxovalerate/4-hydroxy-2-oxohexanoate aldolase: dmpG (H5V43_20635).
7) Acetaldehyde <=> Acetyl-CoA. Acetaldehyde + CoA + NAD+ <=> Acetyl-CoA + NADH + H+ (R00228, EC 1.2.1.10). Catalysed by acetaldehyde dehydrogenase: H5V43_20325, H5V43_22335; acetaldehyde/propanal dehydrogenase: H5V43_20640.
8) New starting compound: 4-Methylcatechol <=> 2-Hydroxy-5-methyl-cis,cis-muconic semialdehyde. 4-Methylcatechol + Oxygen <=> 2-Hydroxy-5-methyl-cis,cis-muconic semialdehyde (R05295, EC 1.13.11.2). Catalysed by catechol 2,3-dioxygenase: H5V43_20610, H5V43_22315.
9) 2-Hydroxy-5-methyl-cis,cis-muconic semialdehyde <=> 2-Hydroxy-5-methyl-cis,cis-muconate. 2-Hydroxy-5-methyl-cis,cis-muconic semialdehyde + NAD+ + H2O <=> 2-Hydroxy-5-methyl-cis,cis-muconate + NADH + H+ (R05353, EC 1.2.1.85). Catalysed by aminomuconate-semialdehyde/2-hydroxymuconate-6-semialdehyde dehydrogenase: H5V43_20660, H5V43_22325.
10) 2-Hydroxy-5-methyl-cis,cis-muconate <=> 2-Oxo-5-methyl-cis-muconate (R05389, EC 5.3.2.6). Catalysed by 4-oxalocrotonate tautomerase: H5V43_03075, H5V43_20645, H5V43_22350.
11) 2-Oxo-5-methyl-cis-muconate <=> 2-Hydroxy-cis-hex-2,4-dienoate. 2-Oxo-5-methyl-cis-muconate <=> 2-Hydroxy-cis-hex-2,4-dienoate + CO2 (R05374, EC 4.1.1.77). Catalysed by 2-oxo-3-hexenedioate decarboxylase: H5V43_20650, H5V43_22345.
* Alternative to steps 9-11: 2-Hydroxy-5-methyl-cis,cis-muconic semialdehyde <=> 2-Hydroxy-cis-hex-2,4-dienoate. 2-Hydroxy-5-methyl-cis,cis-muconic semialdehyde + H2O <=> Formate + 2-Hydroxy-cis-hex-2,4-dienoate (R05865, EC 3.7.1.9). Catalysed by 2-hydroxymuconate-semialdehyde hydrolase: H5V43_22190, H5V43_22310.
12) 2-Hydroxy-cis-hex-2,4-dienoate <=> 4-Hydroxy-2-oxohexanoic acid. 2-Hydroxy-cis-hex-2,4-dienoate + H2O <=> 4-Hydroxy-2-oxohexanoic acid (R05864, EC 4.2.1.132). Catalysed by 2-oxopent-4-enoate/cis-2-oxohex-4-enoate hydratase: H5V43_20655.
13) 4-Hydroxy-2-oxohexanoic acid <=> Pyruvate + Propanal. Propanal + Pyruvate <=> 4-Hydroxy-2-oxohexanoic acid (R05298, EC 4.1.3.43). Catalysed by 4-hydroxy-2-oxovalerate/4-hydroxy-2-oxohexanoate aldolase: dmpG.
14) Propanal <=> Propanoyl-CoA. Propanal + NAD+ + CoA <=> Propanoyl-CoA + NADH + H+ (R09097, EC 1.2.1.87). Catalysed by acetaldehyde/propanal dehydrogenase: H5V43_20640.

## Pentose phosphate pathway, non-oxidative phase, fructose-6P => ribose-5P (module M00007, complete in this genome)
1) D-Fructose 6-phosphate + D-Glyceraldehyde 3-phosphate <=> D-Erythrose 4-phosphate + D-Xylulose 5-phosphate (R01067, EC 2.2.1.1). Catalysed by transketolase: tkt (H5V43_07545).
2) D-Erythrose 4-phosphate + D-Fructose 6-phosphate <=> Sedoheptulose 7-phosphate + D-Glyceraldehyde 3-phosphate. Sedoheptulose 7-phosphate + D-Glyceraldehyde 3-phosphate <=> D-Erythrose 4-phosphate + D-Fructose 6-phosphate (R08575, EC 2.2.1.2). Catalysed by transaldolase: fsa (H5V43_01665).
3) Sedoheptulose 7-phosphate + D-Glyceraldehyde 3-phosphate <=> D-Ribose 5-phosphate + D-Xylulose 5-phosphate (R01641, EC 2.2.1.1). Catalysed by transketolase: tkt.
4) D-Xylulose 5-phosphate <=> D-Ribulose 5-phosphate. D-Ribulose 5-phosphate <=> D-Xylulose 5-phosphate (R01529, EC 5.1.3.1). Catalysed by ribulose-phosphate 3-epimerase: H5V43_13050.
5) D-Ribulose 5-phosphate <=> D-Ribose 5-phosphate. D-Ribose 5-phosphate <=> D-Ribulose 5-phosphate (R01056, EC 5.3.1.6). Catalysed by ribose 5-phosphate isomerase B: rpiB (H5V43_05220).

## Entner-Doudoroff pathway, glucose-6P => glyceraldehyde-3P + pyruvate (module M00008, complete in this genome)
1) beta-D-Glucose 6-phosphate <=> D-Glucono-1,5-lactone 6-phosphate. beta-D-Glucose 6-phosphate + NADP+ <=> D-Glucono-1,5-lactone 6-phosphate + NADPH + H+ (R02736, EC 1.1.1.363, 1.1.1.49). Catalysed by glucose-6-phosphate 1-dehydrogenase: zwf (H5V43_06915).
2) D-Glucono-1,5-lactone 6-phosphate <=> 6-Phospho-D-gluconate. D-Glucono-1,5-lactone 6-phosphate + H2O <=> 6-Phospho-D-gluconate (R02035, EC 3.1.1.31). Catalysed by 6-phosphogluconolactonase: pgl (H5V43_06835).
3) 6-Phospho-D-gluconate <=> 2-Dehydro-3-deoxy-6-phospho-D-gluconate. 6-Phospho-D-gluconate <=> 2-Dehydro-3-deoxy-6-phospho-D-gluconate + H2O (R02036, EC 4.2.1.12). Catalysed by phosphogluconate dehydratase: H5V43_06920.
4) 2-Dehydro-3-deoxy-6-phospho-D-gluconate <=> D-Glyceraldehyde 3-phosphate + Pyruvate (R05605, EC 4.1.2.14). Catalysed by 2-dehydro-3-deoxyphosphogluconate aldolase / (4S)-4-hydroxy-2-oxoglutarate aldolase: eda (H5V43_06930).

## Catechol ortho-cleavage, catechol => 3-oxoadipate (module M00568, complete in this genome)
1) Catechol <=> cis,cis-Muconate. Catechol + Oxygen <=> cis,cis-Muconate (R00817, EC 1.13.11.1). Catalysed by catechol 1,2-dioxygenase: H5V43_16730.
2) cis,cis-Muconate <=> (S)-5-Oxo-2,5-dihydrofuran-2-acetate (R06989, EC 5.5.1.1). Catalysed by muconate cycloisomerase: H5V43_16720.
3) (S)-5-Oxo-2,5-dihydrofuran-2-acetate <=> 2-Oxo-2,3-dihydrofuran-5-acetate (R06990, EC 5.3.3.4). Catalysed by muconolactone D-isomerase: catC (H5V43_16725).
4) 2-Oxo-2,3-dihydrofuran-5-acetate <=> 3-Oxoadipate. 2-Oxo-2,3-dihydrofuran-5-acetate + H2O <=> 3-Oxoadipate (R02991, EC 3.1.1.24). Catalysed by 3-oxoadipate enol-lactonase: pcaD (H5V43_16750).

## Assimilatory nitrate reduction, nitrate => ammonia (module M00531, complete in this genome)
1) Nitrate <=> Nitrite. Nitrite + Acceptor + H2O <=> Nitrate + Reduced acceptor (R00798, EC 1.7.99.-). Catalysed by assimilatory nitrate reductase catalytic subunit: H5V43_10365, H5V43_15465.
2) Nitrite <=> Ammonia. Ammonia + 3 NAD+ + 2 H2O <=> Nitrite + 3 NADH + 3 H+ (R00787, EC 1.7.1.4). Catalysed by nitrite reductase [NAD(P)H] small subunit: nirD (H5V43_10370); nitrite reductase [NAD(P)H] large subunit: H5V43_10375. Alternatively: Ammonia + 3 NADP+ + 2 H2O <=> Nitrite + 3 NADPH + 3 H+ (R00789, EC 1.7.1.4). Catalysed by nitrite reductase [NAD(P)H] small subunit: nirD; nitrite reductase [NAD(P)H] large subunit: H5V43_10375.

## Benzene degradation, benzene => catechol (module M00548, complete in this genome)
1) Benzene <=> Phenol. Benzene + Oxygen + NADH + H+ <=> Phenol + NAD+ + H2O (R10042, EC 1.14.13.244). Catalysed by phenol/toluene 2-monooxygenase (NADH) P3/A3: H5V43_20585; phenol/toluene 2-monooxygenase (NADH) P1/A1: H5V43_20595; phenol/toluene 2-monooxygenase (NADH) P2/A2: H5V43_20590; phenol/toluene 2-monooxygenase (NADH) P4/A4: H5V43_20580; phenol/toluene 2-monooxygenase (NADH) P5/A5: H5V43_20575; phenol/toluene 2-monooxygenase (NADH) P0/A0: H5V43_20600.
2) Phenol <=> Catechol. Phenol + Oxygen + NADH + H+ <=> Catechol + NAD+ + H2O (R10043, EC 1.14.13.244). Catalysed by phenol/toluene 2-monooxygenase (NADH) P3/A3: H5V43_20585; phenol/toluene 2-monooxygenase (NADH) P1/A1: H5V43_20595; phenol/toluene 2-monooxygenase (NADH) P2/A2: H5V43_20590; phenol/toluene 2-monooxygenase (NADH) P4/A4: H5V43_20580; phenol/toluene 2-monooxygenase (NADH) P5/A5: H5V43_20575; phenol/toluene 2-monooxygenase (NADH) P0/A0: H5V43_20600.

## Phosphate acetyltransferase-acetate kinase pathway, acetyl-CoA => acetate (module M00579, complete in this genome)
1) Acetyl-CoA <=> Acetyl phosphate. Acetyl-CoA + Orthophosphate <=> CoA + Acetyl phosphate (R00230, EC 2.3.1.8). Catalysed by phosphate acetyltransferase: H5V43_22940.
2) Acetyl phosphate <=> Acetate. ATP + Acetate <=> ADP + Acetyl phosphate (R00315, EC 2.7.2.1). Catalysed by acetate kinase: H5V43_22945.

## CAM (Crassulacean acid metabolism), dark (module M00168, complete in this genome)
1) Phosphoenolpyruvate + CO2 <=> Oxaloacetate. Orthophosphate + Oxaloacetate <=> H2O + Phosphoenolpyruvate + CO2 (R00345, EC 4.1.1.31). Catalysed by phosphoenolpyruvate carboxylase: ppc (H5V43_14850).
2) Oxaloacetate <=> (S)-Malate. (S)-Malate + NAD+ <=> Oxaloacetate + NADH + H+ (R00342, EC 1.1.1.37). Catalysed by malate dehydrogenase: mdh (H5V43_01915).

## CAM (Crassulacean acid metabolism), light (module M00169, complete in this genome)
1) (S)-Malate <=> Pyruvate + CO2. (S)-Malate + NADP+ <=> Pyruvate + CO2 + NADPH + H+ (R00216, EC 1.1.1.40). Catalysed by malate dehydrogenase (oxaloacetate-decarboxylating)(NADP+): H5V43_05310, H5V43_13870.
2) Pyruvate <=> Phosphoenolpyruvate. ATP + Pyruvate + Orthophosphate <=> AMP + Phosphoenolpyruvate + Diphosphate (R00206, EC 2.7.9.1). Catalysed by pyruvate, orthophosphate dikinase: H5V43_06240, H5V43_22610.

## Reductive pentose phosphate cycle (Calvin cycle) (module M00165, partly present)
1) CO2 + D-Ribulose 1,5-bisphosphate <=> 3-Phospho-D-glycerate. Reaction R00024. No gene is listed for this step.
2) 3-Phospho-D-glycerate <=> 3-Phospho-D-glyceroyl phosphate. ATP + 3-Phospho-D-glycerate <=> ADP + 3-Phospho-D-glyceroyl phosphate (R01512, EC 2.7.2.3). Catalysed by phosphoglycerate kinase: H5V43_07535.
3) 3-Phospho-D-glyceroyl phosphate <=> D-Glyceraldehyde 3-phosphate. D-Glyceraldehyde 3-phosphate + Orthophosphate + NAD+ <=> 3-Phospho-D-glyceroyl phosphate + NADH + H+ (R01061, EC 1.2.1.12). Catalysed by glyceraldehyde 3-phosphate dehydrogenase (phosphorylating): gap (H5V43_07540).
4) D-Glyceraldehyde 3-phosphate <=> Glycerone phosphate (R01015, EC 5.3.1.1). Catalysed by triosephosphate isomerase (TIM): H5V43_03045.
5) D-Glyceraldehyde 3-phosphate + Glycerone phosphate <=> D-Fructose 1,6-bisphosphate. D-Fructose 1,6-bisphosphate <=> Glycerone phosphate + D-Glyceraldehyde 3-phosphate (R01068, EC 4.1.2.13). Catalysed by fructose-bisphosphate aldolase, class I: H5V43_07530.
6) D-Fructose 1,6-bisphosphate <=> D-Fructose 6-phosphate. D-Fructose 1,6-bisphosphate + H2O <=> D-Fructose 6-phosphate + Orthophosphate (R00762, EC 3.1.3.11). Catalysed by fructose-1,6-bisphosphatase I: H5V43_08275; fructose-1,6-bisphosphatase II / sedoheptulose-1,7-bisphosphatase: glpX (H5V43_15835).
7) D-Fructose 6-phosphate + D-Glyceraldehyde 3-phosphate <=> D-Erythrose 4-phosphate + D-Xylulose 5-phosphate. Reaction R01067 (tkt), as in step 1 of module M00007.
8) D-Erythrose 4-phosphate + Glycerone phosphate <=> Sedoheptulose 1,7-bisphosphate. Sedoheptulose 1,7-bisphosphate <=> Glycerone phosphate + D-Erythrose 4-phosphate (R01829, EC 4.1.2.13). Catalysed by fructose-bisphosphate aldolase, class I: H5V43_07530.
9) From the product of step 7: D-Erythrose 4-phosphate + D-Fructose 6-phosphate <=> Sedoheptulose 7-phosphate + D-Glyceraldehyde 3-phosphate. Reaction R08575 (fsa), as in step 2 of module M00007.
10) From the product of step 8: Sedoheptulose 1,7-bisphosphate <=> Sedoheptulose 7-phosphate. Sedoheptulose 1,7-bisphosphate + H2O <=> Sedoheptulose 7-phosphate + Orthophosphate (R01845, EC 3.1.3.11, 3.1.3.37). Catalysed by fructose-1,6-bisphosphatase II / sedoheptulose-1,7-bisphosphatase: glpX.
11) Sedoheptulose 7-phosphate + D-Glyceraldehyde 3-phosphate <=> D-Ribose 5-phosphate + D-Xylulose 5-phosphate. Reaction R01641 (tkt), as in step 3 of module M00007.
12) D-Ribose 5-phosphate <=> D-Ribulose 5-phosphate. Reaction R01056 (rpiB), as in step 5 of module M00007.
13) From the product of step 11: D-Xylulose 5-phosphate <=> D-Ribulose 5-phosphate. Reaction R01529 (H5V43_13050), as in step 4 of module M00007.
14) D-Ribulose 5-phosphate <=> D-Ribulose 1,5-bisphosphate. Reaction R01523. No gene is listed for this step.

## Pentose phosphate pathway (Pentose phosphate cycle) (module M00004, partly present)
1) beta-D-Glucose 6-phosphate <=> D-Glucono-1,5-lactone 6-phosphate. Reaction R02736 (zwf), as in step 1 of module M00008. Alternatively: beta-D-Glucose 6-phosphate + NAD+ <=> D-Glucono-1,5-lactone 6-phosphate + NADH + H+ (R10907, EC 1.1.1.363). Catalysed by glucose-6-phosphate 1-dehydrogenase: zwf.
2) D-Glucono-1,5-lactone 6-phosphate <=> 6-Phospho-D-gluconate. Reaction R02035 (pgl), as in step 2 of module M00008.
3) 6-Phospho-D-gluconate <=> D-Ribulose 5-phosphate. Reaction R01528 or R10221. No gene is listed for this step.
4) D-Ribulose 5-phosphate <=> D-Xylulose 5-phosphate. Reaction R01529 (H5V43_13050), as in step 4 of module M00007.
5) From the product of step 3: D-Ribulose 5-phosphate <=> D-Ribose 5-phosphate. Reaction R01056 (rpiB), as in step 5 of module M00007.
6) D-Ribose 5-phosphate + D-Xylulose 5-phosphate <=> Sedoheptulose 7-phosphate + D-Glyceraldehyde 3-phosphate. Reaction R01641 (tkt), as in step 3 of module M00007.
7) Sedoheptulose 7-phosphate + D-Glyceraldehyde 3-phosphate <=> D-Erythrose 4-phosphate + D-Fructose 6-phosphate. Reaction R08575 (fsa), as in step 2 of module M00007.
8) D-Erythrose 4-phosphate + D-Xylulose 5-phosphate <=> D-Fructose 6-phosphate + D-Glyceraldehyde 3-phosphate. Reaction R01067 (tkt), as in step 1 of module M00007.
9) D-Fructose 6-phosphate <=> alpha-D-Glucose 6-phosphate. alpha-D-Glucose 6-phosphate <=> D-Fructose 6-phosphate (R13199, EC 5.3.1.9). Catalysed by glucose-6-phosphate isomerase: pgi (H5V43_05900).
10) alpha-D-Glucose 6-phosphate <=> beta-D-Glucose 6-phosphate (R02739, EC 5.3.1.9). Catalysed by glucose-6-phosphate isomerase: pgi.

## 3-Hydroxypropionate bi-cycle (module M00376, partly present)
1) Acetyl-CoA <=> Malonyl-CoA. ATP + Acetyl-CoA + HCO3- <=> ADP + Orthophosphate + Malonyl-CoA (R00742, EC 6.4.1.2). Catalysed by acetyl-CoA carboxylase, biotin carboxylase subunit: accC (H5V43_15385); acetyl-CoA carboxylase carboxyl transferase subunit alpha: H5V43_02095; acetyl-CoA carboxylase carboxyl transferase subunit beta: H5V43_05425; acetyl-CoA carboxylase biotin carboxyl carrier protein: accB (H5V43_15390).
2) Malonyl-CoA <=> 3-Oxopropanoate. Reaction R00740. No gene is listed for this step.
3) 3-Oxopropanoate <=> 3-Hydroxypropanoate. Reaction R09289. No gene is listed for this step.
4) 3-Hydroxypropanoate <=> 3-Hydroxypropionyl-CoA. Reaction R09286. No gene is listed for this step.
5) 3-Hydroxypropionyl-CoA <=> Propenoyl-CoA. 3-Hydroxypropionyl-CoA <=> Propenoyl-CoA + H2O (R03045, EC 4.2.1.17). Catalysed by enoyl-CoA hydratase: H5V43_06790; 3-hydroxyacyl-CoA dehydrogenase / enoyl-CoA hydratase / 3-hydroxybutyryl-CoA epimerase: H5V43_06820.
6) Propenoyl-CoA <=> Propanoyl-CoA. Propanoyl-CoA + NADP+ <=> Propenoyl-CoA + NADPH + H+ (R00919, EC 1.3.1.-). Catalysed by acrylyl-CoA reductase (NADPH): H5V43_21715.
7) Propanoyl-CoA <=> (S)-Methylmalonyl-CoA. ATP + Propanoyl-CoA + HCO3- <=> ADP + Orthophosphate + (S)-Methylmalonyl-CoA (R01859, EC 6.4.1.3). Catalysed by propionyl-CoA carboxylase alpha subunit: H5V43_05850; propionyl-CoA carboxylase beta subunit: H5V43_05870.
8) (S)-Methylmalonyl-CoA <=> (R)-Methylmalonyl-CoA. (R)-Methylmalonyl-CoA <=> (S)-Methylmalonyl-CoA (R02765, EC 5.1.99.1). Catalysed by methylmalonyl-CoA/ethylmalonyl-CoA epimerase: mce (H5V43_05865).
9) (R)-Methylmalonyl-CoA <=> Succinyl-CoA (R00833, EC 5.4.99.2). Catalysed by methylmalonyl-CoA mutase: scpA (H5V43_05860).
10) Succinyl-CoA <=> Succinate. Reaction R00406. No gene is listed for this step.
11) Succinate <=> Fumarate. Quinone + Succinate <=> Hydroquinone + Fumarate (R02164, EC 1.3.5.1). Catalysed by succinate dehydrogenase flavoprotein subunit: H5V43_09030; succinate dehydrogenase iron-sulfur subunit: H5V43_01900; succinate dehydrogenase cytochrome b subunit: sdhC (H5V43_09040); succinate dehydrogenase membrane anchor subunit: sdhD (H5V43_09035).
12) Fumarate <=> (S)-Malate. (S)-Malate <=> Fumarate + H2O (R01082, EC 4.2.1.2). Catalysed by fumarate hydratase, class I: H5V43_15015; fumarate hydratase, class II: fumC (H5V43_02620).
13) (S)-Malate <=> L-Malyl-CoA. Reaction R00406. No gene is listed for this step.
14) L-Malyl-CoA <=> Acetyl-CoA + Glyoxylate. Reaction R00473. No gene is listed for this step.
15) From the product of step 6: Propanoyl-CoA <=> L-erythro-3-Methylmalyl-CoA. Reaction R00934. No gene is listed for this step.
16) L-erythro-3-Methylmalyl-CoA <=> 2-Methylfumaryl-CoA. Reaction R05076. No gene is listed for this step.
17) 2-Methylfumaryl-CoA <=> 3-Methylfumaryl-CoA (R09283, EC 5.4.1.3). Catalysed by 2-methylfumaryl-CoA isomerase: H5V43_06490.
18) 3-Methylfumaryl-CoA <=> (3S)-Citramalyl-CoA. 3-Methylfumaryl-CoA + H2O <=> (3S)-Citramalyl-CoA (R09282, EC 4.2.1.153). Catalysed by 3-methylfumaryl-CoA hydratase: H5V43_03380, H5V43_06495.
19) (3S)-Citramalyl-CoA <=> Acetyl-CoA + Pyruvate. Reaction R00237. No gene is listed for this step.

## Reductive citrate cycle (Arnon-Buchanan cycle) (module M00173, partly present)
1) Acetyl-CoA <=> Pyruvate. Reaction R01196 or R10866. No gene is listed for this step.
2) Pyruvate <=> Phosphoenolpyruvate. Reaction R00206 (H5V43_06240, H5V43_22610), as in step 2 of module M00169.
3) Phosphoenolpyruvate <=> Oxaloacetate. Reaction R00345 (ppc), as in step 1 of module M00168.
* Alternative to steps 2-3: Pyruvate <=> Oxaloacetate. ATP + Pyruvate + HCO3- <=> ADP + Orthophosphate + Oxaloacetate (R00344, EC 6.4.1.1). Catalysed by pyruvate carboxylase: pyc (H5V43_17640).
4) Oxaloacetate <=> (S)-Malate. Reaction R00342 (mdh), as in step 2 of module M00168.
5) (S)-Malate <=> Fumarate. Reaction R01082 (H5V43_15015, fumC), as in step 12 of module M00376.
6) Fumarate <=> Succinate. Reaction R02164 (H5V43_09030, H5V43_01900, sdhC, sdhD), as in step 11 of module M00376.
7) Succinate <=> Succinyl-CoA. ATP + Succinate + CoA <=> ADP + Orthophosphate + Succinyl-CoA (R00405, EC 6.2.1.5). Catalysed by succinyl-CoA synthetase alpha subunit: sucD (H5V43_01920); succinyl-CoA synthetase beta subunit: sucC (H5V43_08190).
8) Succinyl-CoA <=> 2-Oxoglutarate. Reaction R01197. No gene is listed for this step.
9) 2-Oxoglutarate <=> Isocitrate. Isocitrate + NADP+ <=> 2-Oxoglutarate + CO2 + NADPH + H+ (R00267, EC 1.1.1.42). Catalysed by isocitrate dehydrogenase: H5V43_01990.
10) Isocitrate <=> cis-Aconitate. Isocitrate <=> cis-Aconitate + H2O (R01900, EC 4.2.1.3). Catalysed by aconitate hydratase A / 2-methylisocitrate dehydratase: acnA (H5V43_07260).
11) cis-Aconitate <=> Citrate. Citrate <=> cis-Aconitate + H2O (R01325, EC 4.2.1.3). Catalysed by aconitate hydratase A / 2-methylisocitrate dehydratase: acnA.
12) Citrate <=> (3S)-Citryl-CoA. Reaction R01322. No gene is listed for this step.
13) (3S)-Citryl-CoA <=> Oxaloacetate + Acetyl-CoA. Reaction R00354. No gene is listed for this step.

## Ethylmalonyl pathway (module M00373, partly present)
1) Acetyl-CoA <=> Acetoacetyl-CoA. 2 Acetyl-CoA <=> CoA + Acetoacetyl-CoA (R00238, EC 2.3.1.16, 2.3.1.9). Catalysed by acetyl-CoA C-acetyltransferase: H5V43_05155, H5V43_05830, H5V43_06505, H5V43_06815, H5V43_09615, H5V43_09680, H5V43_14095, H5V43_18015, H5V43_19140, H5V43_20335, H5V43_21080, H5V43_21325, H5V43_21755; acetyl-CoA acyltransferase: H5V43_05155, H5V43_19140, H5V43_21080, H5V43_03560.
2) Acetoacetyl-CoA <=> (R)-3-Hydroxybutanoyl-CoA. (R)-3-Hydroxybutanoyl-CoA + NADP+ <=> Acetoacetyl-CoA + NADPH + H+ (R01977, EC 1.1.1.36). Catalysed by acetoacetyl-CoA reductase: phbB (H5V43_00260).
3) (R)-3-Hydroxybutanoyl-CoA <=> Crotonoyl-CoA. Reaction R03027. No gene is listed for this step.
4) Crotonoyl-CoA <=> (2S)-Ethylmalonyl-CoA. Reaction R09291. No gene is listed for this step.
5) (2S)-Ethylmalonyl-CoA <=> (2R)-Ethylmalonyl-CoA (R09979, EC 5.1.99.1). Catalysed by methylmalonyl-CoA/ethylmalonyl-CoA epimerase: mce.
6) (2R)-Ethylmalonyl-CoA <=> (2S)-Methylsuccinyl-CoA. Reaction R09292. No gene is listed for this step.
7) (2S)-Methylsuccinyl-CoA <=> 2-Methylfumaryl-CoA. (2S)-Methylsuccinyl-CoA + Electron-transferring flavoprotein <=> 2-Methylfumaryl-CoA + Reduced electron-transferring flavoprotein (R09293, EC 1.3.8.12). Catalysed by (2S)-methylsuccinyl-CoA dehydrogenase: H5V43_02925.
8) 2-Methylfumaryl-CoA <=> L-erythro-3-Methylmalyl-CoA. Reaction R05076. No gene is listed for this step.
9) L-erythro-3-Methylmalyl-CoA <=> Propanoyl-CoA + Glyoxylate. Reaction R00934. No gene is listed for this step.
10) Glyoxylate <=> L-Malyl-CoA. Reaction R00473. No gene is listed for this step.
11) L-Malyl-CoA <=> (S)-Malate. L-Malyl-CoA + H2O <=> (S)-Malate + CoA (R10612, EC 3.1.2.30). Catalysed by (3S)-malyl-CoA thioesterase: H5V43_09595.
12) From the product of step 9: Propanoyl-CoA <=> (S)-Methylmalonyl-CoA. Reaction R01859 (H5V43_05850, H5V43_05870), as in step 7 of module M00376.
13) (S)-Methylmalonyl-CoA <=> (R)-Methylmalonyl-CoA. Reaction R02765 (mce), as in step 8 of module M00376.
14) (R)-Methylmalonyl-CoA <=> Succinyl-CoA. Reaction R00833 (scpA), as in step 9 of module M00376.

## Benzoate degradation, benzoate => catechol / methylbenzoate => methylcatechol (module M00551, partly present)
1) Benzoate <=> (1R,6S)-1,6-Dihydroxycyclohexa-2,4-diene-1-carboxylate. Benzoate + NADH + H+ + Oxygen <=> (1R,6S)-1,6-Dihydroxycyclohexa-2,4-diene-1-carboxylate + NAD+ (R05621, EC 1.14.12.10). Catalysed by benzoate/toluate 1,2-dioxygenase subunit alpha: H5V43_22280; benzoate/toluate 1,2-dioxygenase subunit beta: H5V43_22285.
2) (1R,6S)-1,6-Dihydroxycyclohexa-2,4-diene-1-carboxylate <=> Catechol. (1R,6S)-1,6-Dihydroxycyclohexa-2,4-diene-1-carboxylate + NAD+ <=> Catechol + NADH + CO2 + H+ (R00813, EC 1.3.1.25). Catalysed by dihydroxycyclohexadiene carboxylate dehydrogenase: H5V43_22415.
3) New starting compound: Toluate <=> cis-1,2-Dihydroxy-4-methylcyclohexa-3,5-diene-1-carboxylate. Toluate + Oxygen + NADH + H+ <=> cis-1,2-Dihydroxy-4-methylcyclohexa-3,5-diene-1-carboxylate + NAD+ (R05290, EC 1.14.12.-). Catalysed by benzoate/toluate 1,2-dioxygenase subunit alpha: H5V43_22280; benzoate/toluate 1,2-dioxygenase subunit beta: H5V43_22285.
4) cis-1,2-Dihydroxy-4-methylcyclohexa-3,5-diene-1-carboxylate <=> 4-Methylcatechol. cis-1,2-Dihydroxy-4-methylcyclohexa-3,5-diene-1-carboxylate + NAD+ <=> 4-Methylcatechol + CO2 + NADH + H+ (R05292, EC 1.3.1.67). Catalysed by dihydroxycyclohexadiene carboxylate dehydrogenase: H5V43_22415.
5) New starting compound: o-Toluate <=> 1,2-Dihydroxy-6-methylcyclohexa-3,5-dienecarboxylate. o-Toluate + Oxygen + NADH + H+ <=> 1,2-Dihydroxy-6-methylcyclohexa-3,5-dienecarboxylate + NAD+ (R05428, EC 1.14.12.-). Catalysed by benzoate/toluate 1,2-dioxygenase subunit alpha: H5V43_22280; benzoate/toluate 1,2-dioxygenase subunit beta: H5V43_22285.
6) 1,2-Dihydroxy-6-methylcyclohexa-3,5-dienecarboxylate <=> 2,3-Dihydroxytoluene. 1,2-Dihydroxy-6-methylcyclohexa-3,5-dienecarboxylate + NAD+ <=> 2,3-Dihydroxytoluene + NADH + CO2 + H+ (R05314, EC 1.3.1.68). Catalysed by dihydroxycyclohexadiene carboxylate dehydrogenase: H5V43_22415.
7) New starting compound: m-Methylbenzoate <=> 1,6-Dihydroxy-5-methylcyclohexa-2,4-dienecarboxylate. m-Methylbenzoate + NADH + Oxygen + H+ <=> 1,6-Dihydroxy-5-methylcyclohexa-2,4-dienecarboxylate + NAD+ (R05665, EC 1.14.12.-). Catalysed by benzoate/toluate 1,2-dioxygenase subunit alpha: H5V43_22280; benzoate/toluate 1,2-dioxygenase subunit beta: H5V43_22285.
8) 1,6-Dihydroxy-5-methylcyclohexa-2,4-dienecarboxylate <=> 2,3-Dihydroxytoluene. 1,6-Dihydroxy-5-methylcyclohexa-2,4-dienecarboxylate + NAD+ <=> 2,3-Dihydroxytoluene + CO2 + NADH + H+ (R05309, EC 1.3.1.-). Catalysed by dihydroxycyclohexadiene carboxylate dehydrogenase: H5V43_22415.

## F420 biosynthesis, archaea (module M00378, partly present)
1) 5-Amino-6-(1-D-ribitylamino)uracil <=> 5-Amino-5-(4-hydroxybenzyl)-6-(D-ribitylimino)-5,6-dihydrouracil. 5-Amino-6-(1-D-ribitylamino)uracil + L-Tyrosine + S-Adenosyl-L-methionine <=> 5-Amino-5-(4-hydroxybenzyl)-6-(D-ribitylimino)-5,6-dihydrouracil + Iminoglycine + L-Methionine + 5'-Deoxyadenosine (R12161, EC 2.5.1.147). Catalysed by FO synthase: cofH (H5V43_00775), cofH (H5V43_05145).
2) 5-Amino-5-(4-hydroxybenzyl)-6-(D-ribitylimino)-5,6-dihydrouracil <=> 7,8-Didemethyl-8-hydroxy-5-deazariboflavin. 5-Amino-5-(4-hydroxybenzyl)-6-(D-ribitylimino)-5,6-dihydrouracil + S-Adenosyl-L-methionine <=> 7,8-Didemethyl-8-hydroxy-5-deazariboflavin + Ammonia + L-Methionine + 5'-Deoxyadenosine (R12162, EC 4.3.1.32). Catalysed by FO synthase: cofH.
3) New starting compound: (2S)-2-Phospholactate <=> (2S)-Lactyl-2-diphospho-5'-guanosine. (2S)-2-Phospholactate + GTP <=> (2S)-Lactyl-2-diphospho-5'-guanosine + Diphosphate (R09397, EC 2.7.7.68). Catalysed by 2-phospho-L-lactate/phosphoenolpyruvate guanylyltransferase: cofC (H5V43_13875).
4) (2S)-Lactyl-2-diphospho-5'-guanosine + 7,8-Didemethyl-8-hydroxy-5-deazariboflavin <=> Coenzyme F420-0. 7,8-Didemethyl-8-hydroxy-5-deazariboflavin + (2S)-Lactyl-2-diphospho-5'-guanosine <=> Coenzyme F420-0 + GMP (R09398, EC 2.7.8.28). Catalysed by LPPG:FO 2-phospho-L-lactate transferase: H5V43_13880.
5) Coenzyme F420-0 <=> Coenzyme F420-1. Coenzyme F420-0 + GTP + L-Glutamate <=> Coenzyme F420-1 + GDP + Orthophosphate (R09399, EC 6.3.2.31). Catalysed by coenzyme F420-0:L-glutamate ligase / coenzyme F420-1:gamma-L-glutamate ligase: cofE (H5V43_13885).
6) Coenzyme F420-1 <=> Coenzyme F420. Coenzyme F420-1 + GTP + L-Glutamate <=> Coenzyme F420 + GDP + Orthophosphate (R09400, EC 6.3.2.34). Catalysed by coenzyme F420-0:L-glutamate ligase / coenzyme F420-1:gamma-L-glutamate ligase: cofE.

## Trans-cinnamate degradation, trans-cinnamate => acetyl-CoA (module M00545, partly present)
1) trans-Cinnamate <=> cis-3-(3-Carboxyethenyl)-3,5-cyclohexadiene-1,2-diol. trans-Cinnamate + Oxygen + NADH + H+ <=> cis-3-(3-Carboxyethenyl)-3,5-cyclohexadiene-1,2-diol + NAD+ (R06783, EC 1.14.12.19). Catalysed by 3-phenylpropionate/trans-cinnamate dioxygenase ferredoxin reductase component: H5V43_03520, H5V43_09350, H5V43_16660, H5V43_22410.
2) cis-3-(3-Carboxyethenyl)-3,5-cyclohexadiene-1,2-diol <=> trans-2,3-Dihydroxycinnamate. Reaction R06785. No gene is listed for this step.
3) From the substrate of step 1: trans-Cinnamate => trans-3-Hydroxycinnamate. Reaction R06781. No gene is listed for this step.
4) trans-3-Hydroxycinnamate <=> trans-2,3-Dihydroxycinnamate. trans-3-Hydroxycinnamate + Oxygen + NADH + H+ <=> trans-2,3-Dihydroxycinnamate + H2O + NAD+ (R06787, EC 1.14.13.127). Catalysed by 3-(3-hydroxy-phenyl)propionate hydroxylase: ndpD (H5V43_21660).
5) trans-2,3-Dihydroxycinnamate <=> 2-Hydroxy-6-ketononatrienedioate. Reaction R06788. No gene is listed for this step.
6) 2-Hydroxy-6-ketononatrienedioate <=> 2-Hydroxy-2,4-pentadienoate. Reaction R06789. No gene is listed for this step.
7) 2-Hydroxy-2,4-pentadienoate <=> 4-Hydroxy-2-oxopentanoate. Reaction R02601 (H5V43_22330, H5V43_20655), as in step 5 of module M00569.
8) 4-Hydroxy-2-oxopentanoate <=> Acetaldehyde. Reaction R00750 (dmpG), as in step 6 of module M00569.
9) Acetaldehyde <=> Acetyl-CoA. Reaction R00228 (H5V43_20325, H5V43_22335, H5V43_20640), as in step 7 of module M00569.

## Assimilatory sulfate reduction, sulfate => H2S (module M00176, partly present)
1) Sulfate <=> Adenylyl sulfate. ATP + Sulfate <=> Diphosphate + Adenylyl sulfate (R00529, EC 2.7.7.4). Catalysed by bifunctional enzyme CysN/CysC: cysN (H5V43_16770); sulfate adenylyltransferase subunit 2: cysD (H5V43_16775).
2) Adenylyl sulfate <=> 3'-Phosphoadenylyl sulfate. ATP + Adenylyl sulfate <=> ADP + 3'-Phosphoadenylyl sulfate (R00509, EC 2.7.1.25). Catalysed by bifunctional enzyme CysN/CysC: cysN.
3) 3'-Phosphoadenylyl sulfate <=> Sulfite. Thioredoxin + 3'-Phosphoadenylyl sulfate <=> Thioredoxin disulfide + Sulfite + Adenosine 3',5'-bisphosphate (R02021, EC 1.8.4.8). Catalysed by phosphoadenosine phosphosulfate reductase: H5V43_02865.
4) Sulfite <=> Hydrogen sulfide. Hydrogen sulfide + 3 NADP+ + 3 H2O <=> Sulfite + 3 NADPH + 3 H+ (R00858, EC 1.8.1.2). Catalysed by sulfite reductase (NADPH) hemoprotein beta-component: H5V43_02875.

## Nicotinate degradation, nicotinate => fumarate (module M00622, partly present)
1) Nicotinate <=> 6-Hydroxynicotinate. Reaction R09473. No gene is listed for this step.
2) 6-Hydroxynicotinate <=> 2,5-Dihydroxypyridine. Reaction R08764. No gene is listed for this step.
3) 2,5-Dihydroxypyridine <=> N-Formylmaleamic acid. 2,5-Dihydroxypyridine + Oxygen <=> N-Formylmaleamic acid (R09125, EC 1.13.11.9). Catalysed by 2,5-dihydroxypyridine 5,6-dioxygenase: ndpE (H5V43_21650).
4) N-Formylmaleamic acid <=> Maleamate. N-Formylmaleamic acid + H2O <=> Maleamate + Formate (R09126, EC 3.5.1.106). Catalysed by N-formylmaleamate deformylase: ndpF (H5V43_21645).
5) Maleamate <=> Maleic acid. Maleic acid + Ammonia <=> Maleamate + H2O (R03540, EC 3.5.1.107). Catalysed by maleamate amidohydrolase: H5V43_17410, ndpG (H5V43_21655).
6) Maleic acid <=> Fumarate (R01087, EC 5.2.1.1). Catalysed by maleate isomerase: ndpH (H5V43_21640).

## Galacturonate degradation, bacteria, galacturonate => pyruvate + glyceraldehyde-3P (module M00631, partly present)
1) D-Galacturonate <=> D-Tagaturonate (R01983, EC 5.3.1.12). Catalysed by glucuronate isomerase: uxaC (H5V43_17945).
2) D-Tagaturonate <=> D-Altronate. Reaction R02555. No gene is listed for this step.
3) D-Altronate <=> 2-Dehydro-3-deoxy-D-gluconate. Reaction R01540. No gene is listed for this step.
4) 2-Dehydro-3-deoxy-D-gluconate <=> 2-Dehydro-3-deoxy-6-phospho-D-gluconate. ATP + 2-Dehydro-3-deoxy-D-gluconate <=> ADP + 2-Dehydro-3-deoxy-6-phospho-D-gluconate (R01541, EC 2.7.1.45). Catalysed by 2-dehydro-3-deoxygluconokinase: H5V43_07020.
5) 2-Dehydro-3-deoxy-6-phospho-D-gluconate <=> Pyruvate + D-Glyceraldehyde 3-phosphate. Reaction R05605 (eda), as in step 4 of module M00008.

## Dimethylsulfoniopropionate (DMSP) degradation, demethylation pathway, DMSP => methanethiol (module M00990, partly present)
1) S,S-Dimethyl-beta-propiothetin <=> 3-(Methylthio)propanoate. Reaction R10333. No gene is listed for this step.
2) 3-(Methylthio)propanoate <=> 3-(Methylthio)propanoyl-CoA. ATP + 3-(Methylthio)propanoate + CoA <=> AMP + Diphosphate + 3-(Methylthio)propanoyl-CoA (R10820, EC 6.2.1.44). Catalysed by 3-(methylthio)propionyl---CoA ligase: H5V43_00875, H5V43_03575, H5V43_18570.
3) 3-(Methylthio)propanoyl-CoA <=> 3-(Methylthio)acryloyl-CoA. 3-(Methylthio)propanoyl-CoA + Acceptor <=> 3-(Methylthio)acryloyl-CoA + Reduced acceptor (R11130, EC 1.3.99.41). Catalysed by 3-(methylsulfanyl)propanoyl-CoA dehydrogenase: H5V43_00110, H5V43_03570, H5V43_20345.
